One subsystem of EMBL GEMs Mitsuokella multacida DSM 20544, a genome-scale metabolic model of Mitsuokella multacida DSM 20544: 87 reactions and 10 genes.
The model file names no subsystems; reactions are grouped by the subsystem or pathway that their identifiers have in BiGG, VMH, KEGG or MetaCyc, so a group may be only a fragment of its pathway.

- 2-Acyl-sn-glycero-3-phosphoglycerol (n-C12:0) + ATP + Dodecanoate (n-C12:0) => AMP + Phosphatidylglycerol (didodecanoyl, n-C12:0) + Diphosphate in the cytosol. 2-acyl-glycerophospho-glycerol acyltransferase (n-C12:0), no gene assigned.
- Dodecanoyl-ACP (n-C12:0ACP) + H+ + Phosphate => Acyl carrier protein + Dodecanoly-phosphate (n-C12:0) in the cytosol. Acyl-(acyl carrier protein):phosphate acyltransferase (C12:0), encoded by plsX [WP_005842641_1].
- Dodecanoly-phosphate (n-C12:0) + Glycerol 3-phosphate => 1-dodecanoyl-sn-glycerol 3-phosphate + H+ + Phosphate in the cytosol. Acyl-phosphate:glycerol-3-phosphate acyltransferase (C12:0), encoded by plsY [WP_005839315_1].
- 1-dodecanoyl-sn-glycerol 3-phosphate + Dodecanoyl-ACP (n-C12:0ACP) => Acyl carrier protein + 1,2-didodecanoyl-sn-glycerol 3-phosphate in the cytosol. 1-tetradecanoyl-sn-glycerol 3-phosphate O-acyltransferase (n-C12:0) (EC 2.3.1.51), no gene assigned.
- CTP + H+ + 1,2-didodecanoyl-sn-glycerol 3-phosphate => CDP-1,2-didodecanoylglycerol + Diphosphate in the cytosol. CDP-diacylglycerol synthetase (n-C12:0) (EC 2.7.7.41), encoded by MITSMUL_RS02940 [WP_005839793_1].
- CDP-1,2-didodecanoylglycerol + L-Serine => CMP + H+ + Phosphatidylserine (didodecanoyl, n-C12:0) in the cytosol. Phosphatidylserine syntase (n-C12:0) (EC 2.7.8.8), encoded by pssA [WP_005839883_1].
- H+ + Phosphatidylserine (didodecanoyl, n-C12:0) => CO2 + Phosphatidylethanolamine (didodecanoyl, n-C12:0) in the cytosol. Phosphatidylserine decarboxylase (n-C12:0) (EC 4.1.1.65), encoded by MITSMUL_RS03155 [WP_005839878_1].
- H+ + Myristoyl-ACP (n-C14:0ACP) + Phosphate => Acyl carrier protein + Tetradecanoyl-phosphate (n-C14:0) in the cytosol. Acyl-(acyl carrier protein):phosphate acyltransferase (C14:0), encoded by plsX [WP_005842641_1].
- Glycerol 3-phosphate + Tetradecanoyl-phosphate (n-C14:0) => 1-tetradecanoyl-sn-glycerol 3-phosphate + H+ + Phosphate in the cytosol. Acyl-phosphate:glycerol-3-phosphate acyltransferase (C14:0), encoded by plsY [WP_005839315_1].
- 1-tetradecanoyl-sn-glycerol 3-phosphate + Myristoyl-ACP (n-C14:0ACP) => Acyl carrier protein + 1,2-ditetradecanoyl-sn-glycerol 3-phosphate in the cytosol. 1-tetradecanoyl-sn-glycerol 3-phosphate O-acyltransferase (n-C14:0) (EC 2.3.1.51), no gene assigned.
- CTP + H+ + 1,2-ditetradecanoyl-sn-glycerol 3-phosphate => CDP-1,2-ditetradecanoylglycerol + Diphosphate in the cytosol. CDP-diacylglycerol synthetase (n-C14:0) (EC 2.7.7.41), encoded by MITSMUL_RS02940 [WP_005839793_1].
- CDP-1,2-ditetradecanoylglycerol + L-Serine => CMP + H+ + Phosphatidylserine (ditetradecanoyl, n-C14:0) in the cytosol. Phosphatidylserine syntase (n-C14:0), encoded by pssA [WP_005839883_1].
- H+ + Phosphatidylserine (ditetradecanoyl, n-C14:0) => CO2 + Phosphatidylethanolamine (ditetradecanoyl, n-C14:0) in the cytosol. Phosphatidylserine decarboxylase (n-C14:0), encoded by MITSMUL_RS03155 [WP_005839878_1].
- H2O + Tetradecanoyl-phosphate (n-C14:0) => 2 H+ + Phosphate + Tetradecanoate (n-C14:0) in the cytosol. Acylphosphatase (C14:0), encoded by MITSMUL_RS02455 [WP_005839632_1].
- H+ + Phosphate + Cis-tetradec-7-enoyl-[acyl-carrier protein] (n-C14:1) => Acyl carrier protein + Tetradecanoyl-phosphate (n-C14:1) in the cytosol. Acyl-(acyl carrier protein):phosphate acyltransferase (C14:1), encoded by plsX [WP_005842641_1].
- Glycerol 3-phosphate + Tetradecanoyl-phosphate (n-C14:1) => 1-tetradec-7-enoyl-sn-glycerol 3-phosphate + H+ + Phosphate in the cytosol. Acyl-phosphate:glycerol-3-phosphate acyltransferase (C14:1), encoded by plsY [WP_005839315_1].
- 1-tetradec-7-enoyl-sn-glycerol 3-phosphate + Cis-tetradec-7-enoyl-[acyl-carrier protein] (n-C14:1) => Acyl carrier protein + 1,2-ditetradec-7-enoyl-sn-glycerol 3-phosphate in the cytosol. 1-tetradec-7-enoyl-sn-glycerol 3-phosphate O-acyltransferase (n-C14:1) (EC 2.3.1.51), no gene assigned.
- CTP + H+ + 1,2-ditetradec-7-enoyl-sn-glycerol 3-phosphate => CDP-1,2-ditetradec-7-enoylglycerol + Diphosphate in the cytosol. CDP-diacylglycerol synthetase (n-C14:1) (EC 2.7.7.41), no gene assigned.
- CDP-1,2-ditetradec-7-enoylglycerol + L-Serine => CMP + H+ + Phosphatidylserine (ditetradec-7-enoyl, n-C14:1) in the cytosol. Phosphatidylserine syntase (n-C14:1), encoded by pssA [WP_005839883_1].
- H+ + Phosphatidylserine (ditetradec-7-enoyl, n-C14:1) => CO2 + Phosphatidylethanolamine (ditetradec-7-enoyl, n-C14:1) in the cytosol. Phosphatidylserine decarboxylase (n-C14:1), encoded by MITSMUL_RS03155 [WP_005839878_1].
- H+ + Palmitoyl-ACP (n-C16:0ACP) + Phosphate => Acyl carrier protein + Hexadecanoyl-phosphate (n-C16:0) in the cytosol. Acyl-(acyl carrier protein):phosphate acyltransferase (C16:0), encoded by plsX [WP_005842641_1].
- Glycerol 3-phosphate + Hexadecanoyl-phosphate (n-C16:0) => 1-hexadecanoyl-sn-glycerol 3-phosphate + H+ + Phosphate in the cytosol. Acyl-phosphate:glycerol-3-phosphate acyltransferase (C16:0), encoded by plsY [WP_005839315_1].
- 1-hexadecanoyl-sn-glycerol 3-phosphate + Palmitoyl-ACP (n-C16:0ACP) => Acyl carrier protein + 1,2-dihexadecanoyl-sn-glycerol 3-phosphate in the cytosol. 1-hexadecanoyl-sn-glycerol 3-phosphate O-acyltransferase (n-C16:0) (EC 2.3.1.51), encoded by MITSMUL_RS01505 [WP_005839305_1].
- CTP + H+ + 1,2-dihexadecanoyl-sn-glycerol 3-phosphate => CDP-1,2-dihexadecanoylglycerol + Diphosphate in the cytosol. CDP-diacylglycerol synthetase (n-C16:0) (EC 2.7.7.41), encoded by MITSMUL_RS02940 [WP_005839793_1] or MITSMUL_RS11525 [WP_040636431_1].
- CDP-1,2-dihexadecanoylglycerol + L-Serine => CMP + H+ + Phosphatidylserine (dihexadecanoyl, n-C16:0) in the cytosol. Phosphatidylserine syntase (n-C16:0) (EC 2.7.8.8), encoded by pssA [WP_005839883_1].
- H+ + Phosphatidylserine (dihexadecanoyl, n-C16:0) => CO2 + Phosphatidylethanolamine (dihexadecanoyl, n-C16:0) in the cytosol. Phosphatidylserine decarboxylase (n-C16:0) (EC 4.1.1.65), encoded by MITSMUL_RS03155 [WP_005839878_1].
- H2O + Hexadecanoyl-phosphate (n-C16:0) => 2 H+ + Hexadecanoate (n-C16:0) + Phosphate in the cytosol. Acylphosphatase (C16:0), encoded by MITSMUL_RS02455 [WP_005839632_1].
- H+ + Cis-hexadec-9-enoyl-[acyl-carrier protein] (n-C16:1) + Phosphate => Acyl carrier protein + Hexadecanoyl-phosphate (n-C16:1) in the cytosol. Acyl-(acyl carrier protein):phosphate acyltransferase (C16:1), encoded by plsX [WP_005842641_1].
- Glycerol 3-phosphate + Hexadecanoyl-phosphate (n-C16:1) => 1-hexadec-9-enoyl-sn-glycerol 3-phosphate + H+ + Phosphate in the cytosol. Acyl-phosphate:glycerol-3-phosphate acyltransferase (C16:1), encoded by plsY [WP_005839315_1].
- 1-hexadec-9-enoyl-sn-glycerol 3-phosphate + Cis-hexadec-9-enoyl-[acyl-carrier protein] (n-C16:1) => Acyl carrier protein + 1,2-dihexadec-9-enoyl-sn-glycerol 3-phosphate in the cytosol. 1-hexadec-7-enoyl-sn-glycerol 3-phosphate O-acyltransferase (n-C16:1) (EC 2.3.1.51), encoded by MITSMUL_RS01505 [WP_005839305_1].
- CTP + H+ + 1,2-dihexadec-9-enoyl-sn-glycerol 3-phosphate => CDP-1,2-dihexadec-9-enoylglycerol + Diphosphate in the cytosol. CDP-diacylglycerol synthetase (n-C16:1) (EC 2.7.7.41), encoded by MITSMUL_RS02940 [WP_005839793_1] or MITSMUL_RS11525 [WP_040636431_1].
- CDP-1,2-dihexadec-9-enoylglycerol + L-Serine => CMP + H+ + Phosphatidylserine (dihexadec-9-enoyl, n-C16:1) in the cytosol. Phosphatidylserine syntase (n-C16:1) (EC 2.7.8.8), encoded by pssA [WP_005839883_1].
- H+ + Phosphatidylserine (dihexadec-9-enoyl, n-C16:1) => CO2 + Phosphatidylethanolamine (dihexadec-9enoyl, n-C16:1) in the cytosol. Phosphatidylserine decarboxylase (n-C16:1) (EC 4.1.1.65), encoded by MITSMUL_RS03155 [WP_005839878_1].
- H2O + Hexadecanoyl-phosphate (n-C16:1) => 2 H+ + Hexadecenoate (n-C16:1) + Phosphate in the cytosol. Acylphosphatase (C16:1), encoded by MITSMUL_RS02455 [WP_005839632_1].
- H+ + Octadecanoyl-ACP (n-C18:0ACP) + Phosphate => Acyl carrier protein + Octadecanoyl-phosphate (n-C18:0) in the cytosol. Acyl-(acyl carrier protein):phosphate acyltransferase (C18:0), encoded by plsX [WP_005842641_1].
- Glycerol 3-phosphate + Octadecanoyl-phosphate (n-C18:0) => 1-octadecanoyl-sn-glycerol 3-phosphate + H+ + Phosphate in the cytosol. Acyl-phosphate:glycerol-3-phosphate acyltransferase (C18:0), encoded by plsY [WP_005839315_1].
- 1-octadecanoyl-sn-glycerol 3-phosphate + Octadecanoyl-ACP (n-C18:0ACP) => Acyl carrier protein + 1,2-dioctadecanoyl-sn-glycerol 3-phosphate in the cytosol. 1-octadecanoyl-sn-glycerol 3-phosphate O-acyltransferase (n-C18:0) (EC 2.3.1.51), encoded by MITSMUL_RS01505 [WP_005839305_1].
- CTP + H+ + 1,2-dioctadecanoyl-sn-glycerol 3-phosphate => CDP-1,2-dioctadecanoylglycerol + Diphosphate in the cytosol. CDP-diacylglycerol synthetase (n-C18:0) (EC 2.7.7.41), encoded by MITSMUL_RS02940 [WP_005839793_1] or MITSMUL_RS11525 [WP_040636431_1].
- CDP-1,2-dioctadecanoylglycerol + L-Serine => CMP + H+ + Phosphatidylserine (dioctadecanoyl, n-C18:0) in the cytosol. Phosphatidylserine syntase (n-C18:0) (EC 2.7.8.8), encoded by pssA [WP_005839883_1].
- H+ + Phosphatidylserine (dioctadecanoyl, n-C18:0) => CO2 + Phosphatidylethanolamine (dioctadecanoyl, n-C18:0) in the cytosol. Phosphatidylserine decarboxylase (n-C18:0) (EC 4.1.1.65), encoded by MITSMUL_RS03155 [WP_005839878_1].
- H+ + Cis-octadec-11-enoyl-[acyl-carrier protein] (n-C18:1) + Phosphate => Acyl carrier protein + Octadecanoyl-phosphate (n-C18:1) in the cytosol. Acyl-(acyl carrier protein):phosphate acyltransferase (C18:1), encoded by plsX [WP_005842641_1].
- Glycerol 3-phosphate + Octadecanoyl-phosphate (n-C18:1) => 1-octadec-11-enoyl-sn-glycerol 3-phosphate + H+ + Phosphate in the cytosol. Acyl-phosphate:glycerol-3-phosphate acyltransferase (C18:1), encoded by plsY [WP_005839315_1].
- 1-octadec-11-enoyl-sn-glycerol 3-phosphate + Cis-octadec-11-enoyl-[acyl-carrier protein] (n-C18:1) => Acyl carrier protein + 1,2-dioctadec-11-enoyl-sn-glycerol 3-phosphate in the cytosol. 1-octadec-7-enoyl-sn-glycerol 3-phosphate O-acyltransferase (n-C18:1) (EC 2.3.1.51), encoded by MITSMUL_RS01505 [WP_005839305_1].
- CTP + H+ + 1,2-dioctadec-11-enoyl-sn-glycerol 3-phosphate => CDP-1,2-dioctadec-11-enoylglycerol + Diphosphate in the cytosol. CDP-diacylglycerol synthetase (n-C18:1) (EC 2.7.7.41), encoded by MITSMUL_RS02940 [WP_005839793_1] or MITSMUL_RS11525 [WP_040636431_1].
- CDP-1,2-dioctadec-11-enoylglycerol + L-Serine => CMP + H+ + Phosphatidylserine (dioctadec-11-enoyl, n-C18:1) in the cytosol. Phosphatidylserine syntase (n-C18:1) (EC 2.7.8.8), encoded by pssA [WP_005839883_1].
- H+ + Phosphatidylserine (dioctadec-11-enoyl, n-C18:1) => CO2 + Phosphatidylethanolamine (dioctadec-11-enoyl, n-C18:1) in the cytosol. Phosphatidylserine decarboxylase (n-C18:1) (EC 4.1.1.65), encoded by MITSMUL_RS03155 [WP_005839878_1].
- H2O + Octadecanoyl-phosphate (n-C18:1) => 2 H+ + Octadecenoate (n-C18:1) + Phosphate in the cytosol. Acylphosphatase (C18:1), encoded by MITSMUL_RS02455 [WP_005839632_1].
- 1,2-Diacyl-sn-glycerol (dihexadec-9-enoyl, n-C16:1) + ATP => ADP + H+ + 1,2-dihexadec-9-enoyl-sn-glycerol 3-phosphate in the cytosol. Diacylglycerol kinase (n-C16:1), no gene assigned.
- 1,2-Diacyl-sn-glycerol (dioctadec-11-enoyl, n-C18:1) + ATP => ADP + H+ + 1,2-dioctadec-11-enoyl-sn-glycerol 3-phosphate in the cytosol. Diacylglycerol kinase (n-C18:1), no gene assigned.
- 2-tetradecanoyl-sn-glycerol 3-phosphate + H2O => Glycerol 3-phosphate + 2 H+ + Tetradecanoate (n-C14:0) in the cytosol. Lysophospholipase L2 (2-acylglycerophosphotidate, n-C14:0) (EC 3.1.1.5), no gene assigned.
- Dodecanoyl-ACP (n-C12:0ACP) + Glycerol 3-phosphate => 1-dodecanoyl-sn-glycerol 3-phosphate + Acyl carrier protein in the cytosol. Glycerol-3-phosphate acyltransferase (C12:0) (EC 2.3.1.15), encoded by plsX [WP_005842641_1].
- Glycerol 3-phosphate + Myristoyl-ACP (n-C14:0ACP) => 1-tetradecanoyl-sn-glycerol 3-phosphate + Acyl carrier protein in the cytosol. Glycerol-3-phosphate acyltransferase (C14:0) (EC 2.3.1.15), encoded by plsX [WP_005842641_1].
- Glycerol 3-phosphate + Palmitoyl-ACP (n-C16:0ACP) => 1-hexadecanoyl-sn-glycerol 3-phosphate + Acyl carrier protein in the cytosol. Glycerol-3-phosphate acyltransferase (C16:0) (EC 2.3.1.15), encoded by plsY [WP_005839315_1] or plsX [WP_005842641_1].
- Glycerol 3-phosphate + Cis-hexadec-9-enoyl-[acyl-carrier protein] (n-C16:1) => 1-hexadec-9-enoyl-sn-glycerol 3-phosphate + Acyl carrier protein in the cytosol. Glycerol-3-phosphate acyltransferase (C16:1) (EC 2.3.1.15), encoded by plsY [WP_005839315_1] or plsX [WP_005842641_1].
- Glycerol 3-phosphate + Octadecanoyl-ACP (n-C18:0ACP) => 1-octadecanoyl-sn-glycerol 3-phosphate + Acyl carrier protein in the cytosol. Glycerol-3-phosphate acyltransferase (C18:0) (EC 2.3.1.15), encoded by plsY [WP_005839315_1] or plsX [WP_005842641_1].
- Glycerol 3-phosphate + Cis-octadec-11-enoyl-[acyl-carrier protein] (n-C18:1) => 1-octadec-11-enoyl-sn-glycerol 3-phosphate + Acyl carrier protein in the cytosol. Glycerol-3-phosphate acyltransferase (C18:1) (EC 2.3.1.15), encoded by plsY [WP_005839315_1] or plsX [WP_005842641_1].
- Glycerol 3-phosphate + Nicotinamide adenine dinucleotide <=> Dihydroxyacetone phosphate + H+ + Nicotinamide adenine dinucleotide - reduced in the cytosol. Glycerol-3-phosphate dehydrogenase (NAD) (EC 1.1.1.94), encoded by MITSMUL_RS01210 [WP_005839193_1] or MITSMUL_RS08450 [WP_005841767_1].
- 2-hexadecanoyl-sn-glycerol 3-phosphate + H2O => Glycerol 3-phosphate + 2 H+ + Hexadecanoate (n-C16:0) in the cytosol. Lysophospholipase L2 (2-acylglycerophosphotidate, n-C16:0) (EC 3.1.1.5), no gene assigned.
- 2-hexadec-9-enoyl-sn-glycerol 3-phosphate + H2O => Glycerol 3-phosphate + 2 H+ + Hexadecenoate (n-C16:1) in the cytosol. Lysophospholipase L2 (2-acylglycerophosphotidate, n-C16:1), no gene assigned.
- 2-octadecanoyl-sn-glycerol 3-phosphate + H2O => Glycerol 3-phosphate + 2 H+ + Octadecanoate (n-C18:0) in the cytosol. Lysophospholipase L2 (2-acylglycerophosphotidate, n-C18:0) (EC 3.1.1.5), no gene assigned.
- 2-Acyl-sn-glycero-3-phosphoglycerol (n-C18:0) + ATP + Octadecanoate (n-C18:0) => AMP + Phosphatidylglycerol (dioctadecanoyl, n-C18:0) + Diphosphate in the cytosol. 2-acyl-glycerophospho-glycerol acyltransferase (n-C18:0), no gene assigned.
- 2-octadec-11-enoyl-sn-glycerol 3-phosphate + H2O => Glycerol 3-phosphate + 2 H+ + Octadecenoate (n-C18:1) in the cytosol. Lysophospholipase L2 (2-acylglycerophosphotidate, n-C18:1), no gene assigned.
- 2-Acyl-sn-glycero-3-phosphoethanolamine (n-C14:1) + H2O => Sn-Glycero-3-phosphoethanolamine + H+ + Tetradecenoate (n-C14:1) in the cytosol. Lysophospholipase L2 (2-acylglycerophosphoethanolamine, n-C14:1), no gene assigned.
- Sn-Glycero-3-phosphoethanolamine + H2O => Ethanolamine + Glycerol 3-phosphate + H+ in the cytosol. Glycerophosphodiester phosphodiesterase (Glycerophosphoethanolamine) (EC 3.1.4.46), no gene assigned.
- 2-Acyl-sn-glycero-3-phosphoglycerol (n-C14:1) + ATP + Tetradecenoate (n-C14:1) => AMP + Phosphatidylglycerol (ditetradec-7-enoyl, n-C14:1) + Diphosphate in the cytosol. 2-acyl-glycerophospho-glycerol acyltransferase (n-C14:1), no gene assigned.
- H2O + 1,2-dihexadec-9-enoyl-sn-glycerol 3-phosphate => 1,2-Diacyl-sn-glycerol (dihexadec-9-enoyl, n-C16:1) + Phosphate in the periplasm. Phosphatidate phosphatase (periplasmic, n-C16:1), no gene assigned.
- H2O + 1,2-ditetradecanoyl-sn-glycerol 3-phosphate => 2-tetradecanoyl-sn-glycerol 3-phosphate + Tetradecanoate (n-C14:0) in the periplasm. Phospholipase A1 (phosphatidate, n-C14:0) (periplasm) (EC 3.1.1.32), no gene assigned.
- H2O + 1,2-dihexadecanoyl-sn-glycerol 3-phosphate => 2-hexadecanoyl-sn-glycerol 3-phosphate + Hexadecanoate (n-C16:0) in the periplasm. Phospholipase A1 (phosphatidate, n-C16:0) (periplasm) (EC 3.1.1.32), no gene assigned.
- H2O + 1,2-dihexadec-9-enoyl-sn-glycerol 3-phosphate => 2-hexadec-9-enoyl-sn-glycerol 3-phosphate + Hexadecenoate (n-C16:1) in the periplasm. Phospholipase A1 (phosphatidate, n-C16:1) (periplasm), no gene assigned.
- H2O + 1,2-dioctadecanoyl-sn-glycerol 3-phosphate => 2-octadecanoyl-sn-glycerol 3-phosphate + Octadecanoate (n-C18:0) in the periplasm. Phospholipase A1 (phosphatidate, n-C18:0) (periplasm) (EC 3.1.1.32), no gene assigned.
- H2O + 1,2-dioctadec-11-enoyl-sn-glycerol 3-phosphate => 2-octadec-11-enoyl-sn-glycerol 3-phosphate + Octadecenoate (n-C18:1) in the periplasm. Phospholipase A1 (phosphatidate, n-C18:1) (periplasm), no gene assigned.
- H2O + Phosphatidylethanolamine (ditetradec-7-enoyl, n-C14:1) => 2-Acyl-sn-glycero-3-phosphoethanolamine (n-C14:1) + H+ + Tetradecenoate (n-C14:1) in the periplasm. Phospholipase A1 (phosphatidylethanolamine, n-C14:1) (periplasm), no gene assigned.
- H2O + Phosphatidylglycerol (didodecanoyl, n-C12:0) => 2-Acyl-sn-glycero-3-phosphoglycerol (n-C12:0) + Dodecanoate (n-C12:0) + H+ in the periplasm. Phospholipase A1 (phosphatidylglycerol, n-C12:0) (periplasm), no gene assigned.
- H2O + Phosphatidylglycerol (ditetradec-7-enoyl, n-C14:1) => 2-Acyl-sn-glycero-3-phosphoglycerol (n-C14:1) + H+ + Tetradecenoate (n-C14:1) in the periplasm. Phospholipase A1 (phosphatidylglycerol, n-C14:1) (periplasm), no gene assigned.
- H2O + Phosphatidylglycerol (dioctadecanoyl, n-C18:0) => 2-Acyl-sn-glycero-3-phosphoglycerol (n-C18:0) + H+ + Octadecanoate (n-C18:0) in the periplasm. Phospholipase A1 (phosphatidylglycerol, n-C18:0) (periplasm), no gene assigned.
- H2O + 1,2-didodecanoyl-sn-glycerol 3-phosphate => 1-dodecanoyl-sn-glycerol 3-phosphate + Dodecanoate (n-C12:0) + H+ in the periplasm. Phospholipase A2 (phosphatidate, n-C12:0) (periplasm) (EC 3.1.1.4), no gene assigned.
- 1-dodecanoyl-sn-glycerol 3-phosphate + H2O => Dodecanoate (n-C12:0) + Glycerol 3-phosphate + H+ in the periplasm. Lysophospholipase L1 (2-acylglycerophosphotidate, n-C12:0) (periplasm) (EC 3.1.1.5), no gene assigned.
- H2O + Phosphatidylethanolamine (didodecanoyl, n-C12:0) => 1-Acyl-sn-glycero-3-phosphoethanolamine (n-C12:0) + Dodecanoate (n-C12:0) + H+ in the periplasm. Phospholipase A2 (phosphatidylethanolamine, n-C12:0) (periplasm), no gene assigned.
- 1-Acyl-sn-glycero-3-phosphoethanolamine (n-C12:0) + H2O => Dodecanoate (n-C12:0) + Sn-Glycero-3-phosphoethanolamine + H+ in the periplasm. Lysophospholipase L1 (2-acylglycerophosphoethanolamine, n-C12:0) (periplasm), no gene assigned.
- H2O + Phosphatidylethanolamine (ditetradecanoyl, n-C14:0) => 1-Acyl-sn-glycero-3-phosphoethanolamine (n-C14:0) + H+ + Tetradecanoate (n-C14:0) in the periplasm. Phospholipase A2 (phosphatidylethanolamine, n-C14:0) (periplasm), no gene assigned.
- 1-Acyl-sn-glycero-3-phosphoethanolamine (n-C14:0) + H2O => Sn-Glycero-3-phosphoethanolamine + H+ + Tetradecanoate (n-C14:0) in the periplasm. Lysophospholipase L1 (2-acylglycerophosphoethanolamine, n-C14:0) (periplasm), no gene assigned.
- H2O + Phosphatidylethanolamine (dihexadecanoyl, n-C16:0) => 1-Acyl-sn-glycero-3-phosphoethanolamine (n-C16:0) + H+ + Hexadecanoate (n-C16:0) in the periplasm. Phospholipase A2 (phosphatidylethanolamine, n-C16:0) (periplasm), no gene assigned.
- 1-Acyl-sn-glycero-3-phosphoethanolamine (n-C16:0) + H2O => Sn-Glycero-3-phosphoethanolamine + H+ + Hexadecanoate (n-C16:0) in the periplasm. Lysophospholipase L1 (2-acylglycerophosphoethanolamine, n-C16:0) (periplasm), no gene assigned.
- H2O + Phosphatidylethanolamine (dioctadecanoyl, n-C18:0) => 1-Acyl-sn-glycero-3-phosphoethanolamine (n-C18:0) + H+ + Octadecanoate (n-C18:0) in the periplasm. Phospholipase A2 (phosphatidylethanolamine, n-C18:0) (periplasm), no gene assigned.
- 1-Acyl-sn-glycero-3-phosphoethanolamine (n-C18:0) + H2O => Sn-Glycero-3-phosphoethanolamine + H+ + Octadecanoate (n-C18:0) in the periplasm. Lysophospholipase L1 (2-acylglycerophosphoethanolamine, n-C18:0) (periplasm), no gene assigned.
- H2O + Phosphatidylethanolamine (dioctadec-11-enoyl, n-C18:1) => 1-Acyl-sn-glycero-3-phosphoethanolamine (n-C18:1) + H+ + Octadecenoate (n-C18:1) in the periplasm. Phospholipase A2 (phosphatidylethanolamine, n-C18:1) (periplasm), no gene assigned.
- 1-Acyl-sn-glycero-3-phosphoethanolamine (n-C18:1) + H2O => Sn-Glycero-3-phosphoethanolamine + H+ + Octadecenoate (n-C18:1) in the periplasm. Lysophospholipase L1 (2-acylglycerophosphoethanolamine, n-C18:1) (periplasm), no gene assigned.

Subsystem: Glycerophospholipid metabolism